biotin-carboxyl carrier protein assembly in Escherichia albertii
Subsystem of Escherichia_albertii_Metacyc (JunGeng/Microbiota-D3), a genome-scale metabolic model of Escherichia albertii. It holds 3 reactions and 4 genes.

reaction | equation | compartment | EC | gene rule | PMID
BIOTINLIG-RXN: biotin--[acetyl-CoA carboxylase] synthetase;biotin-[acetyl-CoA-carboxylase] ligase | ATP + 3-methylcrotonoyl-CoA-carboxylase-lysine + biotin → AMP + BCCP-biotin-L-lysine + diphosphate + H+ | system | 6.3.4.15 | WP_044713726.1 | -
RXN0-5055: acetyl-CoA carboxyltransferase;acetyl-CoA carboxylase;acetyl-CoA carboxytransferase;acetyl/propionyl-coa carboxylase alpha chain;Biotin carboxylase;acetyl CoA carboxytransferase | acetyl-CoA + a [BCCP dimer]-N6-carboxybiotinyl-L-lysine → malonyl-CoA + a [BCCP dimer]-N6-biotinyl-L-lysine | system | 2.1.3.15 | accA or WP_113623238.1 | -
BIOTIN-CARBOXYL-RXN: biotin carboxylase;Biotin carboxylase | ATP + hydrogencarbonate + a [BCCP dimer]-N6-biotinyl-L-lysine → ADP + H+ + phosphate + a [BCCP dimer]-N6-carboxybiotinyl-L-lysine | system | 6.3.4.14 | accC | -